# Asparagine Biosynthesis (SMP0394577, PW404805)

Organism: Bordetella hinzii OH87 BAL007II
Category: Metabolite Pathway / Metabolic
Propagated by homology from SMP0000833

## Summary
Asparagine is an amino acid used in protein synthesis, specifically the biosynthesis of glycoproteins. In E.coli, L-asparagine can be synthesized from L-aspartic acid by either utilizing asparagine synthetase B with L-glutamine or ammonia. Both reactions are driven by ATP however the reaction with ammonia utilizes both asparagine synthetase B and aspartate-ammonia ligase.